Lactobacillus brevis strain D6 (Tjmoutinho/Lactobacillus): Fatty acid elongation
Organism: Levilactobacillus brevis
13 reactions and 2 genes.
The model file names no subsystems; reactions are grouped by the subsystem or pathway that their identifiers have in BiGG, VMH, KEGG or MetaCyc, so a group may be only a fragment of its pathway.

reaction | equation | compartment | EC | gene rule | PMID
rxn03239_c: (S)-3-Hydroxyhexadecanoyl-CoA:NAD+ oxidoreductase | NAD + (S)-3-Hydroxyhexadecanoyl-CoA <=> NADH + H+ + 3-Oxopalmitoyl-CoA | cytosol | 1.1.1.211, 1.1.1.35 | 1580__SBML_DOT@SBML_DOT__peg_._1567 or 1580__SBML_DOT@SBML_DOT__peg_._1567 | -
rxn02804_c: myristoyl-CoA:acetylCoA C-myristoyltransferase | Acetyl-CoA + Myristoyl-CoA <=> CoA + 3-Oxopalmitoyl-CoA | cytosol | 2.3.1.155, 2.3.1.16 | 1580__SBML_DOT@SBML_DOT__peg_._520 | -
rxn03248_c: Hexanoyl-CoA:acetyl-CoA C-acyltransferase | Acetyl-CoA + Hexanoyl-CoA <=> CoA + 3-Oxooctanoyl-CoA | cytosol | 2.3.1.16 | 1580__SBML_DOT@SBML_DOT__peg_._520 | -
rxn03246_c: (S)-Hydroxyoctanoyl-CoA:NAD+ oxidoreductase | NAD + (S)-Hydroxyoctanoyl-CoA <=> NADH + H+ + 3-Oxooctanoyl-CoA | cytosol | 1.1.1.211, 1.1.1.35 | 1580__SBML_DOT@SBML_DOT__peg_._1567 or 1580__SBML_DOT@SBML_DOT__peg_._1567 | -
rxn06777_c: (S)-3-Hydroxytetradecanoyl-CoA:NAD+ oxidoreductase | NAD + (S)-3-Hydroxytetradecanoyl-CoA <=> NADH + H+ + 3-Oxotetradecanoyl-CoA | cytosol | 1.1.1.211, 1.1.1.35 | 1580__SBML_DOT@SBML_DOT__peg_._1567 or 1580__SBML_DOT@SBML_DOT__peg_._1567 | -
rxn06510_c: Lauroyl-CoA:acetyl-CoA C-acyltransferase | Acetyl-CoA + Lauroyl-CoA <=> CoA + 3-Oxotetradecanoyl-CoA | cytosol | 2.3.1.16 | 1580__SBML_DOT@SBML_DOT__peg_._520 | -
rxn03244_c: (S)-Hydroxydecanoyl-CoA:NAD+ oxidoreductase | NAD + (S)-Hydroxydecanoyl-CoA <=> NADH + H+ + 3-Oxodecanoyl-CoA | cytosol | 1.1.1.211, 1.1.1.35 | 1580__SBML_DOT@SBML_DOT__peg_._1567 or 1580__SBML_DOT@SBML_DOT__peg_._1567 | -
rxn02680_c: Octanoyl-CoA:acetyl-CoA C-acyltransferase | Acetyl-CoA + Octanoyl-CoA <=> CoA + 3-Oxodecanoyl-CoA | cytosol | 2.3.1.16 | 1580__SBML_DOT@SBML_DOT__peg_._520 | -
rxn03243_c: Decanoyl-CoA:acetyl-CoA C-acyltransferase | Acetyl-CoA + Decanoyl-CoA <=> CoA + 3-Oxododecanoyl-CoA | cytosol | 2.3.1.16 | 1580__SBML_DOT@SBML_DOT__peg_._520 | -
rxn03242_c: (S)-3-Hydroxydodecanoyl-CoA:NAD+ oxidoreductase | NAD + (S)-3-Hydroxydodecanoyl-CoA <=> NADH + H+ + 3-Oxododecanoyl-CoA | cytosol | 1.1.1.211, 1.1.1.35 | 1580__SBML_DOT@SBML_DOT__peg_._1567 or 1580__SBML_DOT@SBML_DOT__peg_._1567 | -
rxn06037_c: (3S)-3-Hydroxyacyl-CoA:NAD+ oxidoreductase | NAD + (S)-3-Hydroxyacyl-CoA <=> NADH + H+ + 3-Oxoacyl-CoA | cytosol | 1.1.1.-, 1.1.1.211, 1.1.1.35 | 1580__SBML_DOT@SBML_DOT__peg_._1567 | -
rxn03249_c: (S)-Hydroxyhexanoyl-CoA:NAD+ oxidoreductase | NAD + (S)-Hydroxyhexanoyl-CoA <=> NADH + H+ + 3-Oxohexanoyl-CoA | cytosol | 1.1.1.211, 1.1.1.35 | 1580__SBML_DOT@SBML_DOT__peg_._1567 or 1580__SBML_DOT@SBML_DOT__peg_._1567 | -
rxn00874_c: butanoyl-CoA:acetyl-CoA C-butanoyltransferase | Acetyl-CoA + Butyryl-CoA <=> CoA + 3-Oxohexanoyl-CoA | cytosol | 2.3.1.16, 2.3.1.9 | 1580__SBML_DOT@SBML_DOT__peg_._520 or 1580__SBML_DOT@SBML_DOT__peg_._520 | -